Pathway: Sulfur cycle - Thiomonas arsenitoxydans
KEGG pathway thi01320
Organism: Thiomonas arsenitoxydans (Prokaryotes > Bacteria > Betaproteobacteria > Thiomonas)
Derived from the reference map by orthology, which does not show that the pathway is active here.
Class: Pathway map

[Assimilatory sulfate reduction, sulfate => H2S (module M00176, partly present)]
(1) Sulfate => Adenylyl sulfate. ATP + Sulfate <=> Diphosphate + Adenylyl sulfate (R00529, EC 2.7.7.4). Catalysed by bifunctional enzyme CysN/CysC: cysNC (THI_0352); sulfate adenylyltransferase subunit 1: cysN (THI_3139); sulfate adenylyltransferase subunit 2: cysD1 (THI_0353), cysD2 (THI_3138).
(2) Adenylyl sulfate => 3'-Phosphoadenylyl sulfate. ATP + Adenylyl sulfate <=> ADP + 3'-Phosphoadenylyl sulfate (R00509, EC 2.7.1.25). Catalysed by bifunctional enzyme CysN/CysC: cysNC.
(3) 3'-Phosphoadenylyl sulfate => Sulfite. Thioredoxin + 3'-Phosphoadenylyl sulfate <=> Thioredoxin disulfide + Sulfite + Adenosine 3',5'-bisphosphate (R02021, EC 1.8.4.8). Catalysed by phosphoadenosine phosphosulfate reductase: cysH (THI_3137).
(4) Sulfite => Hydrogen sulfide. Hydrogen sulfide + 3 NADP+ + 3 H2O <=> Sulfite + 3 NADPH + 3 H+ (R00858, EC 1.8.1.2). Catalysed by sulfite reductase (NADPH) hemoprotein beta-component: cysI (THI_3135).

[Further reactions]
Thiosulfate => Tetrathionate. 2 Thiosulfate + 2 Ferricytochrome c <=> Tetrathionate + 2 Ferrocytochrome c (R00029, EC 1.8.2.2). Catalysed by thiosulfate dehydrogenase: THI_0315, THI_3454.
Thiosulfate => Sulfate. Thiosulfate + 5 H2O + 8 Ferricytochrome c <=> 2 Sulfate + 8 Ferrocytochrome c + 10 H+ (R10151). Catalysed by L-cysteine S-thiosulfotransferase: THI_2669; L-cysteine S-thiosulfotransferase: THI_2668; S-sulfosulfanyl-L-cysteine sulfohydrolase: THI_2667; sulfane dehydrogenase subunit SoxC: THI_2673; sulfur-oxidizing protein SoxY: THI_2671; sulfur-oxidizing protein SoxZ: THI_2670; S-disulfanyl-L-cysteine oxidoreductase SoxD: THI_2672.
Hydrogen sulfide => Sulfur. Hydrogen sulfide + 2 Ferricytochrome c <=> Sulfur + 2 Ferrocytochrome c + 2 H+ (R09499, EC 1.8.2.3). Catalysed by sulfide dehydrogenase [flavocytochrome c] flavoprotein chain: THI_2406, fccB (THI_3462); cytochrome subunit of sulfide dehydrogenase: THI_2405, THI_3461.

[Modules complete in this genome]
Sulfur oxidation, SOX system, thiosulfate => sulfate (M00595)
Sulfide oxidation, sulfide => sulfur (M00985)
